Cardiolipin Biosynthesis CL(20:4(5Z,8Z,11Z,14Z)/20:2(11Z,14Z)/18:4(6Z,9Z,12Z,15Z)/18:4(6Z,9Z,12Z,15Z)) (SMP0713225)

Organism: Rattus norvegicus
Category: Metabolite Pathway / Metabolic

Summary
Cardiolipin (CL) is an important component of the inner mitochondrial membrane where it constitutes about 20% of the total lipid composition. It is essential for the optimal function of numerous enzymes that are involved in mitochondrial energy metabolism (Wikipedia). Cardiolipin biosynthesis occurs mainly in the mitochondria, but there also exists an alternative synthesis route for CDP-diacylglycerol that takes place in the endoplasmic reticulum. This second route may supplement this pathway. All membrane-localized enzymes are coloured dark green in the image. First, dihydroxyacetone phosphate (or glycerone phosphate) from glycolysis is used by the cytosolic enzyme glycerol-3-phosphate dehydrogenase [NAD(+)] to synthesize sn-glycerol 3-phosphate. Second, the mitochondrial outer membrane enzyme glycerol-3-phosphate acyltransferase esterifies an acyl-group to the sn-1 position of sn-glycerol 3-phosphate to form 1-acyl-sn-glycerol 3-phosphate (lysophosphatidic acid or LPA). Third, the enzyme 1-acyl-sn-glycerol-3-phosphate acyltransferase converts LPA into phosphatidic acid (PA or 1,2-diacyl-sn-glycerol 3-phosphate) by esterifying an acyl-group to the sn-2 position of the glycerol backbone. PA is then transferred to the inner mitochondrial membrane to continue cardiolipin synthesis. Fourth, magnesium-dependent phosphatidate cytidylyltransferase catalyzes the conversion of PA into CDP-diacylglycerol. Fifth, CDP-diacylglycerol--glycerol-3-phosphate 3-phosphatidyltransferase synthesizes phosphatidylglycerophosphate (PGP). Sixth, phosphatidylglycerophosphatase and protein-tyrosine phosphatase dephosphorylates PGP to form phosphatidylglycerol (PG). Last, cardiolipin synthase catalyzes the synthesis of cardiolipin by transferring a phosphatidyl group from a second CDP-diacylglycerol to PG. It requires a divalent metal cation cofactor.

References
PMID 15057822, PMID 22673903, PMID 15489334, PMID 15632090